A KEGG organism pathway
Organism: Aggregatibacter segnis (Prokaryotes > Bacteria > other Gammaproteobacteria > Aggregatibacter)
Derived from the reference map by orthology, which does not show that the pathway is active here.

## Reaction sequence 1
Step 1: beta-D-Glucose 6-phosphate <=> D-Glucono-1,5-lactone 6-phosphate. beta-D-Glucose 6-phosphate + NADP+ <=> D-Glucono-1,5-lactone 6-phosphate + NADPH + H+ (R02736, EC 1.1.1.363, 1.1.1.49). Catalysed by glucose-6-phosphate 1-dehydrogenase: zwf (NCTC10977_00539). Alternatively: beta-D-Glucose 6-phosphate + NAD+ <=> D-Glucono-1,5-lactone 6-phosphate + NADH + H+ (R10907, EC 1.1.1.363). Catalysed by glucose-6-phosphate 1-dehydrogenase: zwf.
Step 2: D-Glucono-1,5-lactone 6-phosphate <=> 6-Phospho-D-gluconate. D-Glucono-1,5-lactone 6-phosphate + H2O <=> 6-Phospho-D-gluconate (R02035, EC 3.1.1.31). Catalysed by 6-phosphogluconolactonase: pgl (NCTC10977_00540).
Step 3: 6-Phospho-D-gluconate <=> D-Ribulose 5-phosphate. 6-Phospho-D-gluconate + NADP+ <=> D-Ribulose 5-phosphate + CO2 + NADPH + H+ (R01528, EC 1.1.1.44). Catalysed by 6-phosphogluconate dehydrogenase: yqjI (NCTC10977_00544). Alternatively: 6-Phospho-D-gluconate + NAD+ <=> D-Ribulose 5-phosphate + CO2 + NADH + H+ (R10221, EC 1.1.1.343). Catalysed by 6-phosphogluconate dehydrogenase: yqjI.
Step 4: D-Ribulose 5-phosphate <=> D-Xylulose 5-phosphate (R01529, EC 5.1.3.1). Catalysed by ribulose-phosphate 3-epimerase: rpe (NCTC10977_00424).
Step 5: From the product of step 3: D-Ribulose 5-phosphate <=> D-Ribose 5-phosphate. D-Ribose 5-phosphate <=> D-Ribulose 5-phosphate (R01056, EC 5.3.1.6). Catalysed by ribose 5-phosphate isomerase A: rpiA (NCTC10977_00084).
Step 6: D-Ribose 5-phosphate + D-Xylulose 5-phosphate <=> Sedoheptulose 7-phosphate + D-Glyceraldehyde 3-phosphate. Sedoheptulose 7-phosphate + D-Glyceraldehyde 3-phosphate <=> D-Ribose 5-phosphate + D-Xylulose 5-phosphate (R01641, EC 2.2.1.1). Catalysed by transketolase: tktA (NCTC10977_00356).
Step 7: Sedoheptulose 7-phosphate + D-Glyceraldehyde 3-phosphate <=> D-Erythrose 4-phosphate + D-Fructose 6-phosphate (R08575, EC 2.2.1.2). Catalysed by transaldolase: talB (NCTC10977_00357).
Step 8: D-Erythrose 4-phosphate + D-Xylulose 5-phosphate <=> D-Fructose 6-phosphate + D-Glyceraldehyde 3-phosphate. D-Fructose 6-phosphate + D-Glyceraldehyde 3-phosphate <=> D-Erythrose 4-phosphate + D-Xylulose 5-phosphate (R01067, EC 2.2.1.1). Catalysed by transketolase: tktA.
Step 9: D-Fructose 6-phosphate <=> alpha-D-Glucose 6-phosphate. alpha-D-Glucose 6-phosphate <=> D-Fructose 6-phosphate (R13199, EC 5.3.1.9). Catalysed by glucose-6-phosphate isomerase: pgi (NCTC10977_01542).
Step 10: alpha-D-Glucose 6-phosphate <=> beta-D-Glucose 6-phosphate (R02739, EC 5.1.3.15, 5.3.1.9). Catalysed by glucose-6-phosphate 1-epimerase: yeaD (NCTC10977_01225); glucose-6-phosphate isomerase: pgi.

## Reaction sequence 2
Step 1: Acetyl-CoA <=> Acetyl phosphate. Acetyl-CoA + Orthophosphate <=> CoA + Acetyl phosphate (R00230, EC 2.3.1.8). Catalysed by phosphate acetyltransferase: pta (NCTC10977_01310).
Step 2: Acetyl phosphate <=> Acetate. ATP + Acetate <=> ADP + Acetyl phosphate (R00315, EC 2.7.2.1). Catalysed by acetate kinase: ackA (NCTC10977_01311).

## Reaction sequence 3 (genes listed for only part of it)
Step 1: CO2 + D-Ribulose 1,5-bisphosphate <=> 3-Phospho-D-glycerate. Reaction R00024. No gene is listed for this step.
Step 2: 3-Phospho-D-glycerate <=> 3-Phospho-D-glyceroyl phosphate. ATP + 3-Phospho-D-glycerate <=> ADP + 3-Phospho-D-glyceroyl phosphate (R01512, EC 2.7.2.3). Catalysed by phosphoglycerate kinase: pgk (NCTC10977_00696).
Step 3: 3-Phospho-D-glyceroyl phosphate <=> D-Glyceraldehyde 3-phosphate. D-Glyceraldehyde 3-phosphate + Orthophosphate + NAD+ <=> 3-Phospho-D-glyceroyl phosphate + NADH + H+ (R01061, EC 1.2.1.12). Catalysed by glyceraldehyde 3-phosphate dehydrogenase (phosphorylating): gapA (NCTC10977_00950).
Step 4: D-Glyceraldehyde 3-phosphate <=> Glycerone phosphate (R01015, EC 5.3.1.1). Catalysed by triosephosphate isomerase (TIM): tpiA (NCTC10977_00851).
Step 5: D-Glyceraldehyde 3-phosphate + Glycerone phosphate <=> D-Fructose 1,6-bisphosphate. D-Fructose 1,6-bisphosphate <=> Glycerone phosphate + D-Glyceraldehyde 3-phosphate (R01068, EC 4.1.2.13). Catalysed by fructose-bisphosphate aldolase, class II: fbaA (NCTC10977_00695).
Step 6: D-Fructose 1,6-bisphosphate <=> D-Fructose 6-phosphate. D-Fructose 1,6-bisphosphate + H2O <=> D-Fructose 6-phosphate + Orthophosphate (R00762, EC 3.1.3.11). Catalysed by fructose-1,6-bisphosphatase II: glpX (NCTC10977_00451); fructose-1,6-bisphosphatase I: fbp (NCTC10977_01914).
Step 7: D-Fructose 6-phosphate + D-Glyceraldehyde 3-phosphate <=> D-Erythrose 4-phosphate + D-Xylulose 5-phosphate. Reaction R01067 (tktA), as in step 8 of reaction sequence 1.
Step 8: D-Erythrose 4-phosphate + Glycerone phosphate <=> Sedoheptulose 1,7-bisphosphate. Sedoheptulose 1,7-bisphosphate <=> Glycerone phosphate + D-Erythrose 4-phosphate (R01829, EC 4.1.2.13). Catalysed by fructose-bisphosphate aldolase, class II: fbaA.
Step 9: From the product of step 7: D-Erythrose 4-phosphate + D-Fructose 6-phosphate <=> Sedoheptulose 7-phosphate + D-Glyceraldehyde 3-phosphate. Reaction R08575 (talB), as in step 7 of reaction sequence 1.
Step 10: From the product of step 8: Sedoheptulose 1,7-bisphosphate <=> Sedoheptulose 7-phosphate. Reaction R01845. No gene is listed for this step.
Step 11: Sedoheptulose 7-phosphate + D-Glyceraldehyde 3-phosphate <=> D-Ribose 5-phosphate + D-Xylulose 5-phosphate. Reaction R01641 (tktA), as in step 6 of reaction sequence 1.
Step 12: D-Ribose 5-phosphate <=> D-Ribulose 5-phosphate. Reaction R01056 (rpiA), as in step 5 of reaction sequence 1.
Step 13: From the product of step 11: D-Xylulose 5-phosphate <=> D-Ribulose 5-phosphate. Reaction R01529 (rpe), as in step 4 of reaction sequence 1.
Step 14: D-Ribulose 5-phosphate <=> D-Ribulose 1,5-bisphosphate. Reaction R01523. No gene is listed for this step.

## Reaction sequence 4
Step 1: Nitrate => Nitrite. Nitrite + Acceptor + H2O <=> Nitrate + Reduced acceptor (R00798, EC 1.7.99.-). Catalysed by nitrate reductase (cytochrome): napA (NCTC10977_00382); nitrate reductase (cytochrome), electron transfer subunit: napB (NCTC10977_00379). Alternatively: 2 Ferrocytochrome + Nitrate <=> 2 Ferricytochrome + Nitrite + H2O (R03071, EC 1.9.6.1). Catalysed by nitrate reductase (cytochrome): napA.
Step 2: Nitrite <=> Ammonia. Ammonia + 2 H2O + 6 Ferricytochrome c <=> Nitrite + 6 Ferrocytochrome c + 6 H+ (R05712, EC 1.7.2.2). Catalysed by nitrite reductase (cytochrome c-552): nrfA (NCTC10977_00890).

## Further reactions
Acetyl-CoA <=> Malonyl-CoA. ATP + Acetyl-CoA + HCO3- <=> ADP + Orthophosphate + Malonyl-CoA (R00742, EC 6.4.1.2). Catalysed by acetyl-CoA carboxylase, biotin carboxylase subunit: accC (NCTC10977_00856); acetyl-CoA carboxylase carboxyl transferase subunit alpha: accA (NCTC10977_01698); acetyl-CoA carboxylase carboxyl transferase subunit beta: accD (NCTC10977_01364); acetyl-CoA carboxylase biotin carboxyl carrier protein: accB (NCTC10977_00855).
Succinate <=> Fumarate. Quinone + Succinate <=> Hydroquinone + Fumarate (R02164, EC 1.3.5.1). Catalysed by succinate dehydrogenase flavoprotein subunit: frdA (NCTC10977_01004); succinate dehydrogenase iron-sulfur subunit: frdB (NCTC10977_01003); succinate dehydrogenase subunit C: frdC (NCTC10977_01002); succinate dehydrogenase subunit D: frdD (NCTC10977_01001).
Fumarate <=> (S)-Malate. (S)-Malate <=> Fumarate + H2O (R01082, EC 4.2.1.2). Catalysed by fumarate hydratase, class II: fumC (NCTC10977_01799).
2-Hydroxymuconate <=> gamma-Oxalocrotonate (R03966, EC 5.3.2.6). Catalysed by 4-oxalocrotonate tautomerase: NCTC10977_00174.
2-Hydroxy-5-methyl-cis,cis-muconate <=> 2-Oxo-5-methyl-cis-muconate (R05389, EC 5.3.2.6). Catalysed by 4-oxalocrotonate tautomerase: NCTC10977_00174.
Oxaloacetate <=> (S)-Malate. (S)-Malate + NAD+ <=> Oxaloacetate + NADH + H+ (R00342, EC 1.1.1.37). Catalysed by malate dehydrogenase: mdh (NCTC10977_01576).
Succinate <=> Succinyl-CoA. ATP + Succinate + CoA <=> ADP + Orthophosphate + Succinyl-CoA (R00405, EC 6.2.1.5). Catalysed by succinyl-CoA synthetase alpha subunit: sucD (NCTC10977_01105); succinyl-CoA synthetase beta subunit: sucC (NCTC10977_01104).
2-Oxoglutarate <=> L-Glutamate. L-Glutamate + NADP+ + H2O <=> 2-Oxoglutarate + Ammonia + NADPH + H+ (R00248, EC 1.4.1.4). Catalysed by glutamate dehydrogenase (NADP+): gdhA (NCTC10977_00833).
Glycine <=> L-Serine. 5,10-Methylenetetrahydrofolate + Glycine + H2O <=> Tetrahydrofolate + L-Serine (R00945, EC 2.1.2.1). Catalysed by glycine hydroxymethyltransferase: glyA (NCTC10977_01851).
Hydroxypyruvate <=> D-Glycerate. D-Glycerate + NAD+ <=> Hydroxypyruvate + NADH + H+ (R01388, EC 1.1.1.29). Catalysed by glycerate dehydrogenase: NCTC10977_01296.
2-Phospho-D-glycerate <=> Phosphoenolpyruvate. 2-Phospho-D-glycerate <=> Phosphoenolpyruvate + H2O (R00658, EC 4.2.1.11). Catalysed by enolase 1/2/3: eno (NCTC10977_00296).
10-Formyltetrahydrofolate <=> 5,10-Methenyltetrahydrofolate. 5,10-Methenyltetrahydrofolate + H2O <=> 10-Formyltetrahydrofolate + H+ (R01655, EC 3.5.4.9). Catalysed by methylenetetrahydrofolate dehydrogenase (NADP+) / methenyltetrahydrofolate cyclohydrolase: folD (NCTC10977_00600).
5,10-Methenyltetrahydrofolate <=> 5,10-Methylenetetrahydrofolate. 5,10-Methylenetetrahydrofolate + NADP+ <=> 5,10-Methenyltetrahydrofolate + NADPH (R01220, EC 1.5.1.5). Catalysed by methylenetetrahydrofolate dehydrogenase (NADP+) / methenyltetrahydrofolate cyclohydrolase: folD.
5,10-Methylenetetrahydrofolate <=> 5-Methyltetrahydrofolate. 5-Methyltetrahydrofolate + NAD+ <=> 5,10-Methylenetetrahydrofolate + NADH + H+ (R07168, EC 1.5.1.54). Catalysed by methylenetetrahydrofolate reductase (NADH): metF (NCTC10977_01758).
(2R)-3-Sulfolactate <=> 3-Sulfopyruvate. (2R)-3-Sulfolactate + NAD+ <=> 3-Sulfopyruvate + NADH + H+ (R07136, EC 1.1.1.37). Catalysed by malate dehydrogenase: mdh.
L-Aspartate <=> 4-Phospho-L-aspartate. ATP + L-Aspartate <=> ADP + 4-Phospho-L-aspartate (R00480, EC 2.7.2.4). Catalysed by aspartate kinase: lysC (NCTC10977_01918); bifunctional aspartokinase / homoserine dehydrogenase 1: thrA (NCTC10977_00916).
4-Phospho-L-aspartate <=> L-Aspartate 4-semialdehyde. L-Aspartate 4-semialdehyde + Orthophosphate + NADP+ <=> 4-Phospho-L-aspartate + NADPH + H+ (R02291, EC 1.2.1.11). Catalysed by aspartate-semialdehyde dehydrogenase: asd (NCTC10977_00267).
2-Dehydro-3-deoxy-6-phospho-D-gluconate <=> Pyruvate + D-Glyceraldehyde 3-phosphate. 2-Dehydro-3-deoxy-6-phospho-D-gluconate <=> D-Glyceraldehyde 3-phosphate + Pyruvate (R05605, EC 4.1.2.14). Catalysed by 2-dehydro-3-deoxyphosphogluconate aldolase / (4S)-4-hydroxy-2-oxoglutarate aldolase: eda (NCTC10977_00086).
D-Fructose 6-phosphate <=> D-Fructose 1,6-bisphosphate. ATP + D-Fructose 6-phosphate <=> ADP + D-Fructose 1,6-bisphosphate (R00756, EC 2.7.1.11). Catalysed by 6-phosphofructokinase 1: pfkA (NCTC10977_00021).
Oxaloacetate <=> Phosphoenolpyruvate. ATP + Oxaloacetate <=> ADP + Phosphoenolpyruvate + CO2 (R00341, EC 4.1.1.49). Catalysed by phosphoenolpyruvate carboxykinase (ATP): pckA (NCTC10977_00170).
(S)-Malate <=> Pyruvate + CO2. (S)-Malate + NADP+ <=> Pyruvate + CO2 + NADPH + H+ (R00216, EC 1.1.1.40). Catalysed by malate dehydrogenase (oxaloacetate-decarboxylating)(NADP+): maeB (NCTC10977_00878).
Nitric oxide <=> Nitrous oxide. 2 Nitric oxide + 2 Ferrocytochrome c + 2 H+ <=> Nitrous oxide + 2 Ferricytochrome c + H2O (R00294, EC 1.7.2.5). Catalysed by nitric oxide reductase subunit B: norB (NCTC10977_00998).
Acetaldehyde <=> Acetate. Acetaldehyde + NAD+ + H2O <=> Acetate + NADH + H+ (R00710, EC 1.2.1.3). Catalysed by aldehyde dehydrogenase (NAD+): aldA (NCTC10977_01488).
Glycolate <=> Glyoxylate. Glycolate + NAD+ <=> Glyoxylate + NADH + H+ (R00717, EC 1.1.1.29). Catalysed by glycerate dehydrogenase: NCTC10977_01296.
Pyruvate <=> Phosphoenolpyruvate. ATP + Pyruvate <=> ADP + Phosphoenolpyruvate (R00200, EC 2.7.1.40). Catalysed by pyruvate kinase: pykA (NCTC10977_01475).
Pyruvate <=> Acetyl-CoA. Pyruvate + CoA + NAD+ <=> Acetyl-CoA + CO2 + NADH + H+ (R00209, EC 1.2.1.104). Catalysed by pyruvate dehydrogenase E1 component: aceE (NCTC10977_01290); dihydrolipoyl dehydrogenase: lpdA (NCTC10977_01292); pyruvate dehydrogenase E2 component (dihydrolipoyllysine-residue acetyltransferase): aceF (NCTC10977_01291).
Pyruvate <=> Acetyl-CoA. Acetyl-CoA + Formate <=> CoA + Pyruvate (R00212, EC 2.3.1.54). Catalysed by formate C-acetyltransferase: pflB (NCTC10977_00028).
2-Oxoglutarate <=> Succinyl-CoA. 2-Oxoglutarate + CoA + NAD+ <=> Succinyl-CoA + CO2 + NADH + H+ (R08549, EC 1.2.1.105). Catalysed by 2-oxoglutarate dehydrogenase E1 component: sucA (NCTC10977_01102); dihydrolipoyl dehydrogenase: lpdA; 2-oxoglutarate dehydrogenase E2 component (dihydrolipoamide succinyltransferase): sucB (NCTC10977_01103).
L-Glutamate <=> L-Glutamyl-tRNA(Glu). tRNA(Glu) + L-Glutamate + ATP <=> L-Glutamyl-tRNA(Glu) + Diphosphate + AMP (R05578, EC 6.1.1.17). Catalysed by glutamyl-tRNA synthetase: gltX (NCTC10977_00840).
L-Glutamyl-tRNA(Glu) <=> (S)-4-Amino-5-oxopentanoate. L-Glutamyl-tRNA(Glu) + NADPH + H+ <=> (S)-4-Amino-5-oxopentanoate + tRNA(Glu) + NADP+ (R04109, EC 1.2.1.70). Catalysed by glutamyl-tRNA reductase: hemA (NCTC10977_01172).
(S)-4-Amino-5-oxopentanoate <=> 5-Aminolevulinate. 5-Aminolevulinate <=> (S)-4-Amino-5-oxopentanoate (R02272, EC 5.4.3.8). Catalysed by glutamate-1-semialdehyde 2,1-aminomutase: hemL (NCTC10977_01610).
5-Aminolevulinate <=> Porphobilinogen. 2 5-Aminolevulinate <=> Porphobilinogen + 2 H2O (R00036, EC 4.2.1.24). Catalysed by porphobilinogen synthase: hemB (NCTC10977_00526).
Porphobilinogen <=> Hydroxymethylbilane. 4 Porphobilinogen + H2O <=> Hydroxymethylbilane + 4 Ammonia (R00084, EC 2.5.1.61). Catalysed by hydroxymethylbilane synthase: hemC (NCTC10977_00163).
Hydroxymethylbilane <=> Uroporphyrinogen III. Hydroxymethylbilane <=> Uroporphyrinogen III + H2O (R03165, EC 4.2.1.75). Catalysed by uroporphyrinogen-III synthase: NCTC10977_00162.
Uroporphyrinogen III <=> Precorrin 2. 2 S-Adenosyl-L-methionine + Uroporphyrinogen III <=> 2 S-Adenosyl-L-homocysteine + Precorrin 2 (R03194, EC 2.1.1.107). Catalysed by uroporphyrin-III C-methyltransferase: NCTC10977_00161.
3-Phospho-D-glycerate <=> 3-Phosphonooxypyruvate. 3-Phospho-D-glycerate + NAD+ <=> 3-Phosphonooxypyruvate + NADH + H+ (R01513, EC 1.1.1.95). Catalysed by D-3-phosphoglycerate dehydrogenase / 2-oxoglutarate reductase: serA (NCTC10977_00085).
Glycerone phosphate <=> Methylglyoxal. Glycerone phosphate <=> Methylglyoxal + Orthophosphate (R01016, EC 4.2.3.3). Catalysed by methylglyoxal synthase: mgsA (NCTC10977_01110).
D-Ribose 5-phosphate <=> 5-Phospho-alpha-D-ribose 1-diphosphate. ATP + D-Ribose 5-phosphate <=> AMP + 5-Phospho-alpha-D-ribose 1-diphosphate (R01049, EC 2.7.6.1). Catalysed by ribose-phosphate pyrophosphokinase: prs (NCTC10977_01072).
Glutaconyl-1-CoA <=> Crotonoyl-CoA. Glutaconyl-1-CoA <=> Crotonoyl-CoA + CO2 (R03028, EC 1.3.8.6, 7.2.4.5). Catalysed by carboxybiotin decarboxylase: oadB (NCTC10977_01471).
L-Serine <=> O-Acetyl-L-serine. L-Serine + Acetyl-CoA <=> O-Acetyl-L-serine + CoA (R00586, EC 2.3.1.30). Catalysed by serine O-acetyltransferase: cysE (NCTC10977_00452).
Hydrogen sulfide + O-Acetyl-L-serine <=> Acetate + L-Cysteine. O-Acetyl-L-serine + Hydrogen sulfide <=> L-Cysteine + Acetate (R00897, EC 2.5.1.47). Catalysed by cysteine synthase: cysK (NCTC10977_00043).
L-Serine <=> 5,10-Methylenetetrahydromethanopterin. L-Serine + 5,6,7,8-Tetrahydromethanopterin <=> 5,10-Methylenetetrahydromethanopterin + Glycine + H2O (R09099, EC 2.1.2.1). Catalysed by glycine hydroxymethyltransferase: glyA.
2-Phospho-D-glycerate <=> 3-Phospho-D-glycerate (R01518, EC 5.4.2.11). Catalysed by 2,3-bisphosphoglycerate-dependent phosphoglycerate mutase: gpmA (NCTC10977_00552).
alpha-D-Glucose 6-phosphate <=> beta-D-Fructose 6-phosphate (R02740, EC 5.3.1.9). Catalysed by glucose-6-phosphate isomerase: pgi.
Formate <=> CO2. Formate + NAD+ <=> H+ + CO2 + NADH (R00519, EC 1.17.1.9). Catalysed by formate dehydrogenase iron-sulfur subunit: fdnH (NCTC10977_01562); formate dehydrogenase subunit gamma: fdnI (NCTC10977_01563).
L-Aspartate 4-semialdehyde <=> (2S,4S)-4-Hydroxy-2,3,4,5-tetrahydrodipicolinate. L-Aspartate 4-semialdehyde + Pyruvate <=> (2S,4S)-4-Hydroxy-2,3,4,5-tetrahydrodipicolinate + H2O (R10147, EC 4.3.3.7). Catalysed by 4-hydroxy-tetrahydrodipicolinate synthase: dapA (NCTC10977_00919).
Ammonia <=> L-Glutamine. ATP + L-Glutamate + Ammonia <=> ADP + Orthophosphate + L-Glutamine (R00253, EC 6.3.1.2). Catalysed by glutamine synthetase: glnA (NCTC10977_00928).
3'-Phosphoadenylyl sulfate <=> Adenylyl sulfate. 3'-Phosphoadenylyl sulfate + H2O <=> Adenylyl sulfate + Orthophosphate (R00508, EC 3.1.3.7). Catalysed by 3'(2'), 5'-bisphosphate nucleotidase: cysQ (NCTC10977_00538).
O-Succinyl-L-homoserine + Hydrogen sulfide <=> L-Homocysteine + Succinate (R01288, EC 2.5.1.48). Catalysed by cystathionine gamma-synthase: metI_2 (NCTC10977_01922).
Thiosulfate <=> Sulfite. Thiosulfate + Cyanide ion <=> Sulfite + Thiocyanate (R01931, EC 2.8.1.1). Catalysed by thiosulfate sulfurtransferase: glpE (NCTC10977_00079); thiosulfate sulfurtransferase: pspE (NCTC10977_01224).
Carbamoyl phosphate <=> Ammonia + CO2. ATP + Ammonia + HCO3- <=> ADP + Carbamoyl phosphate + H2O (R00150, EC 2.7.2.2). Catalysed by carbamate kinase: arcC1 (NCTC10977_00617).
D-Glucose 1-phosphate <=> UDP-glucose. UTP + D-Glucose 1-phosphate <=> Diphosphate + UDP-glucose (R00289, EC 2.7.7.9). Catalysed by UTP--glucose-1-phosphate uridylyltransferase: galU (NCTC10977_00301).
O-Phospho-L-serine <=> L-Serine. O-Phospho-L-serine + H2O <=> L-Serine + Orthophosphate (R00582, EC 3.1.3.3). Catalysed by phosphoserine phosphatase: serB (NCTC10977_00115).
(R)-Lactate <=> Pyruvate. (R)-Lactate + NAD+ <=> Pyruvate + NADH + H+ (R00704, EC 1.1.1.28). Catalysed by D-lactate dehydrogenase (quinone): dld (NCTC10977_01616); D-lactate dehydrogenase: ldhA (NCTC10977_01923).
D-Fructose 1-phosphate <=> Glycerone phosphate. D-Fructose 1-phosphate <=> Glycerone phosphate + D-Glyceraldehyde (R02568, EC 4.1.2.13). Catalysed by fructose-bisphosphate aldolase, class II: fbaA.
D-Glucose 1-phosphate <=> alpha-D-Glucose. D-Glucose 1-phosphate + H2O <=> alpha-D-Glucose + Orthophosphate (R00947, EC 3.1.3.10). Catalysed by glucose-1-phosphatase: agp (NCTC10977_00522).
alpha-D-Glucose <=> beta-D-Glucose (R01602, EC 5.1.3.3). Catalysed by aldose 1-epimerase: galM (NCTC10977_01038).
Benzoyl phosphate <=> Benzoate. Benzoyl phosphate + H2O <=> Benzoate + Orthophosphate (R01421, EC 3.6.1.7). Catalysed by acylphosphatase: yccX (NCTC10977_01112).
L-Homoserine <=> O-Phospho-L-homoserine. ATP + L-Homoserine <=> ADP + O-Phospho-L-homoserine (R01771, EC 2.7.1.39). Catalysed by homoserine kinase: thrB (NCTC10977_00915).
O-Phospho-L-homoserine <=> L-Threonine. O-Phospho-L-homoserine + H2O <=> L-Threonine + Orthophosphate (R01466, EC 4.2.3.1). Catalysed by threonine synthase: thrC (NCTC10977_00914).
L-Homoserine <=> L-Aspartate 4-semialdehyde. L-Homoserine + NAD+ <=> L-Aspartate 4-semialdehyde + NADH + H+ (R01773, EC 1.1.1.3). Catalysed by bifunctional aspartokinase / homoserine dehydrogenase 1: thrA.
L-Homoserine <=> L-Aspartate 4-semialdehyde. L-Homoserine + NADP+ <=> L-Aspartate 4-semialdehyde + NADPH + H+ (R01775, EC 1.1.1.3). Catalysed by bifunctional aspartokinase / homoserine dehydrogenase 1: thrA.
L-Homoserine <=> O-Succinyl-L-homoserine. Succinyl-CoA + L-Homoserine <=> CoA + O-Succinyl-L-homoserine (R01777, EC 2.3.1.46). Catalysed by homoserine O-acetyltransferase/O-succinyltransferase: metX (NCTC10977_01520).
N-Succinyl-LL-2,6-diaminoheptanedioate <=> LL-2,6-Diaminoheptanedioate. N-Succinyl-LL-2,6-diaminoheptanedioate + H2O <=> Succinate + LL-2,6-Diaminoheptanedioate (R02734, EC 3.5.1.18). Catalysed by succinyl-diaminopimelate desuccinylase: dapE (NCTC10977_00993).
LL-2,6-Diaminoheptanedioate <=> meso-2,6-Diaminoheptanedioate (R02735, EC 5.1.1.7). Catalysed by diaminopimelate epimerase: dapF (NCTC10977_00656).
meso-2,6-Diaminoheptanedioate <=> L-Lysine. meso-2,6-Diaminoheptanedioate <=> L-Lysine + CO2 (R00451, EC 4.1.1.20). Catalysed by diaminopimelate decarboxylase: lysA (NCTC10977_00402).
D-Fructose <=> D-Fructose 1-phosphate. Protein N(pi)-phospho-L-histidine + D-Fructose <=> Protein histidine + D-Fructose 1-phosphate (R03232, EC 2.7.1.202). Catalysed by fructose PTS system EIIBC or EIIC component: fruA (NCTC10977_00338).
O-Phospho-L-serine <=> 3-Phosphonooxypyruvate. O-Phospho-L-serine + 2-Oxoglutarate <=> 3-Phosphonooxypyruvate + L-Glutamate (R04173, EC 2.6.1.52). Catalysed by phosphoserine aminotransferase: serC (NCTC10977_01822).
2,3,4,5-Tetrahydrodipicolinate <=> (2S,4S)-4-Hydroxy-2,3,4,5-tetrahydrodipicolinate. 2,3,4,5-Tetrahydrodipicolinate + NAD+ + H2O <=> (2S,4S)-4-Hydroxy-2,3,4,5-tetrahydrodipicolinate + NADH + H+ (R04198, EC 1.17.1.8). Catalysed by 4-hydroxy-tetrahydrodipicolinate reductase: dapB (NCTC10977_01536).
2,3,4,5-Tetrahydrodipicolinate <=> (2S,4S)-4-Hydroxy-2,3,4,5-tetrahydrodipicolinate. 2,3,4,5-Tetrahydrodipicolinate + NADP+ + H2O <=> (2S,4S)-4-Hydroxy-2,3,4,5-tetrahydrodipicolinate + NADPH + H+ (R04199, EC 1.17.1.8). Catalysed by 4-hydroxy-tetrahydrodipicolinate reductase: dapB.
2,3,4,5-Tetrahydrodipicolinate <=> N-Succinyl-2-L-amino-6-oxoheptanedioate. Succinyl-CoA + 2,3,4,5-Tetrahydrodipicolinate + H2O <=> CoA + N-Succinyl-2-L-amino-6-oxoheptanedioate (R04365, EC 2.3.1.117). Catalysed by 2,3,4,5-tetrahydropyridine-2,6-dicarboxylate N-succinyltransferase: dapD (NCTC10977_01288).
Chloroacetaldehyde <=> Chloroacetic acid. Chloroacetaldehyde + NAD+ + H2O <=> Chloroacetic acid + NADH + H+ (R05286, EC 1.2.1.3). Catalysed by aldehyde dehydrogenase (NAD+): aldA.
trans-3-Chloroallyl aldehyde <=> trans-3-Chloroacrylic acid. trans-3-Chloroallyl aldehyde + H2O <=> trans-3-Chloroacrylic acid + 2 H+ (R05237, EC 1.2.1.3). Catalysed by aldehyde dehydrogenase (NAD+): aldA.
cis-3-Chloroallyl aldehyde <=> cis-3-Chloroacrylic acid. cis-3-Chloroallyl aldehyde + H2O <=> cis-3-Chloroacrylic acid + 2 H+ (R05238, EC 1.2.1.3). Catalysed by aldehyde dehydrogenase (NAD+): aldA.
2,4-Diamino-6-nitrotoluene <=> 2,4-Diamino-6-hydroxylaminotoluene (R08034, EC 1.12.99.6). Catalysed by hydrogenase large subunit: hybC (NCTC10977_01464); hydrogenase small subunit: hybO (NCTC10977_01461).
(R)-Lactate <=> Methylglyoxal. (R)-Lactate <=> Methylglyoxal + H2O (R09796, EC 4.2.1.130). Catalysed by D-lactate dehydratase / protein deglycase: hchA (NCTC10977_00014).

## Other genes on the map
fdx (NCTC10977_01047): ferredoxin, 2Fe-2S [K04755]

Name of this pathway: Microbial metabolism in diverse environments - Aggregatibacter segnis
KEGG pathway aseg01120
Class: Pathway map

## Modules complete in this genome
Pentose phosphate pathway (Pentose phosphate cycle) (M00004)
Pentose phosphate pathway, oxidative phase, glucose-6P => ribulose-5P (M00006)
Pentose phosphate pathway, non-oxidative phase, fructose-6P => ribose-5P (M00007)
Phosphate acetyltransferase-acetate kinase pathway, acetyl-CoA => acetate (M00579)
